TCA cycle in an organism or community that the file does not name
Subsystem of SRR9206247.asm1 (Gibbons-Lab/2021_microbiome_course_data), a genome-scale metabolic model of an organism or community that the file does not name. It holds 5 reactions and 10 genes.
The model file names no subsystems; reactions are grouped by the subsystem or pathway that their identifiers have in BiGG, VMH, KEGG or MetaCyc, so a group may be only a fragment of its pathway.

1. FRD5, EC 1.3.99.1
   Fumarate + Menaquinol 6 -> Menaquinone 6 + Succinate  (cytosol)
   MetaNetX MNXR99640

2. 2-oxoglutarate synthase (rev), EC 1.2.7.3
   2-Oxoglutarate + CoA + Oxidized ferredoxin -> H+ + CO2 + Reduced ferredoxin + Succinyl-CoA  (cytosol)
   Genes: k141_14_7 and k141_14_8
   MetaNetX MNXR102196

3. Pyruvate carboxylase, EC 6.4.1.1
   ATP + Bicarbonate + Pyruvate -> ADP + H+ + Oxaloacetate + Phosphate  (cytosol)
   Genes: k141_111_26 or k141_134_15 or k141_134_16 or k141_159_3 or k141_180_16 or (k141_134_15 and k141_159_3)
   Rhea 20844, 20845; KEGG R00344; MetaNetX MNXR102391

4. Pyruvate dehydrogenase (dihydrolipoamide dehydrogenase) reversible, EC 1.8.1.4
   Dihydrolipoamide + NAD+ -> H+ + Lipoamide + NADH  (cytosol)
   Genes: k141_112_17 or k141_47_118 or k141_48_27
   Rhea 33059, 33060; KEGG R01698; MetaNetX MNXR100066

5. Oxoglutarate dehydrogenase (lipoamide), EC 1.2.4.2
   2-Oxoglutarate + H+ + Lipoamide <-> CO2 + S Succinyldihydrolipoamide  (cytosol)
   MetaNetX MNXR95657

Genes: k141_14_7, k141_14_8, k141_111_26, k141_134_15, k141_134_16, k141_159_3, k141_180_16, k141_112_17, k141_47_118, k141_48_27